Reactions with no subsystem in Komagataella phaffii GS115 (part 127 of 128)
Subsystem of modelPP_Inulinase (edkerk/pcSecYeastSpecies), a genome-scale metabolic model of Komagataella phaffii GS115. It holds 18092 reactions and 849 genes.

18017. r_PAS_chr4_0066_peptide_translation
   1006 H2O + 503 ATP + 503 GTP + 12 L-Tyrosyl-tRNA(Tyr) + 27 L-Alanyl-tRNA(Ala) + 13 L-Arginyl-tRNA(Arg) + 7 L-Asparaginyl-tRNA(Asn) + L-Cysteinyl-tRNA(Cys) + 9 L-Glutaminyl-tRNA(Gln) + 15 Glycyl-tRNA(Gly) + 2 L-Histidyl-tRNA(His) + 18 L-Isoleucyl-tRNA(Ile) + 19 L-Leucyl-tRNA(Leu) + 18 L-Lysine-tRNA (Lys) + 9 L-Methionyl-tRNA (Met) + 11 L-Phenylalanyl-tRNA(Phe) + 9 L-Prolyl-tRNA(Pro) + 20 L-Seryl-tRNA(Ser) + 12 L-Threonyl-tRNA(Thr) + L-Tryptophanyl-tRNA(Trp) + 15 L-Valyl-tRNA(Val) + 15 L-Aspartyl-tRNA(Asp) + 18 L-Glutamyl-tRNA(Glu) → 1006 H+ + 1006 Phosphate + 503 ADP + 503 GDP + 12 tRNA(Tyr) + 27 tRNA(Ala) + 13 tRNA(Arg) + 7 tRNA(Asn) + tRNA(Cys) + 9 tRNA(Gln) + 15 tRNA(Gly) + 2 tRNA(His) + 18 tRNA(Ile) + 19 tRNA(Leu) + 18 tRNA(Lys) + 9 tRNA(Met) + 11 tRNA(Phe) + 9 tRNA(Pro) + 20 tRNA(Ser) + 12 tRNA(Thr) + tRNA(Trp) + 15 tRNA(Val) + 15 tRNA(Asp) + 18 tRNA (Glu) + PAS_chr4_0066_peptide  (cytoplasm)

18018. r_PAS_chr4_0082_peptide_translation
   1710 H2O + 855 ATP + 855 GTP + 7 L-Tyrosyl-tRNA(Tyr) + 27 L-Alanyl-tRNA(Ala) + 10 L-Arginyl-tRNA(Arg) + 20 L-Asparaginyl-tRNA(Asn) + 3 L-Cysteinyl-tRNA(Cys) + 16 L-Glutaminyl-tRNA(Gln) + 36 Glycyl-tRNA(Gly) + 9 L-Histidyl-tRNA(His) + 33 L-Isoleucyl-tRNA(Ile) + 32 L-Leucyl-tRNA(Leu) + 15 L-Lysine-tRNA (Lys) + 6 L-Methionyl-tRNA (Met) + 19 L-Phenylalanyl-tRNA(Phe) + 15 L-Prolyl-tRNA(Pro) + 32 L-Seryl-tRNA(Ser) + 33 L-Threonyl-tRNA(Thr) + 9 L-Tryptophanyl-tRNA(Trp) + 34 L-Valyl-tRNA(Val) + 36 L-Aspartyl-tRNA(Asp) + 35 L-Glutamyl-tRNA(Glu) → 1710 H+ + 1710 Phosphate + 855 ADP + 855 GDP + 7 tRNA(Tyr) + 27 tRNA(Ala) + 10 tRNA(Arg) + 20 tRNA(Asn) + 3 tRNA(Cys) + 16 tRNA(Gln) + 36 tRNA(Gly) + 9 tRNA(His) + 33 tRNA(Ile) + 32 tRNA(Leu) + 15 tRNA(Lys) + 6 tRNA(Met) + 19 tRNA(Phe) + 15 tRNA(Pro) + 32 tRNA(Ser) + 33 tRNA(Thr) + 9 tRNA(Trp) + 34 tRNA(Val) + 36 tRNA(Asp) + 35 tRNA (Glu) + PAS_chr4_0082_peptide  (cytoplasm)

18019. r_PAS_chr4_0094_peptide_translation
   950 H2O + 475 ATP + 475 GTP + 6 L-Tyrosyl-tRNA(Tyr) + 20 L-Alanyl-tRNA(Ala) + 24 L-Arginyl-tRNA(Arg) + 7 L-Asparaginyl-tRNA(Asn) + 3 L-Cysteinyl-tRNA(Cys) + 13 L-Glutaminyl-tRNA(Gln) + 16 Glycyl-tRNA(Gly) + 4 L-Histidyl-tRNA(His) + 15 L-Isoleucyl-tRNA(Ile) + 17 L-Leucyl-tRNA(Leu) + 30 L-Lysine-tRNA (Lys) + 5 L-Methionyl-tRNA (Met) + 8 L-Phenylalanyl-tRNA(Phe) + 8 L-Prolyl-tRNA(Pro) + 9 L-Seryl-tRNA(Ser) + 8 L-Threonyl-tRNA(Thr) + 14 L-Valyl-tRNA(Val) + 11 L-Aspartyl-tRNA(Asp) + 19 L-Glutamyl-tRNA(Glu) → 950 H+ + 950 Phosphate + 475 ADP + 475 GDP + 6 tRNA(Tyr) + 20 tRNA(Ala) + 24 tRNA(Arg) + 7 tRNA(Asn) + 3 tRNA(Cys) + 13 tRNA(Gln) + 16 tRNA(Gly) + 4 tRNA(His) + 15 tRNA(Ile) + 17 tRNA(Leu) + 30 tRNA(Lys) + 5 tRNA(Met) + 8 tRNA(Phe) + 8 tRNA(Pro) + 9 tRNA(Ser) + 8 tRNA(Thr) + 14 tRNA(Val) + 11 tRNA(Asp) + 19 tRNA (Glu) + PAS_chr4_0094_peptide  (cytoplasm)

18020. r_PAS_chr4_0105_peptide_translation
   2546 H2O + 1273 ATP + 1273 GTP + 20 L-Tyrosyl-tRNA(Tyr) + 42 L-Alanyl-tRNA(Ala) + 53 L-Arginyl-tRNA(Arg) + 28 L-Asparaginyl-tRNA(Asn) + 7 L-Cysteinyl-tRNA(Cys) + 23 L-Glutaminyl-tRNA(Gln) + 28 Glycyl-tRNA(Gly) + 15 L-Histidyl-tRNA(His) + 38 L-Isoleucyl-tRNA(Ile) + 54 L-Leucyl-tRNA(Leu) + 55 L-Lysine-tRNA (Lys) + 22 L-Methionyl-tRNA (Met) + 19 L-Phenylalanyl-tRNA(Phe) + 24 L-Prolyl-tRNA(Pro) + 41 L-Seryl-tRNA(Ser) + 31 L-Threonyl-tRNA(Thr) + 3 L-Tryptophanyl-tRNA(Trp) + 41 L-Valyl-tRNA(Val) + 49 L-Aspartyl-tRNA(Asp) + 43 L-Glutamyl-tRNA(Glu) → 2546 H+ + 2546 Phosphate + 1273 ADP + 1273 GDP + 20 tRNA(Tyr) + 42 tRNA(Ala) + 53 tRNA(Arg) + 28 tRNA(Asn) + 7 tRNA(Cys) + 23 tRNA(Gln) + 28 tRNA(Gly) + 15 tRNA(His) + 38 tRNA(Ile) + 54 tRNA(Leu) + 55 tRNA(Lys) + 22 tRNA(Met) + 19 tRNA(Phe) + 24 tRNA(Pro) + 41 tRNA(Ser) + 31 tRNA(Thr) + 3 tRNA(Trp) + 41 tRNA(Val) + 49 tRNA(Asp) + 43 tRNA (Glu) + PAS_chr4_0105_peptide  (cytoplasm)

18021. r_PAS_chr4_0107_peptide_translation
   1022 H2O + 511 ATP + 511 GTP + 5 L-Tyrosyl-tRNA(Tyr) + 23 L-Alanyl-tRNA(Ala) + 24 L-Arginyl-tRNA(Arg) + 12 L-Asparaginyl-tRNA(Asn) + 8 L-Glutaminyl-tRNA(Gln) + 36 Glycyl-tRNA(Gly) + 8 L-Histidyl-tRNA(His) + 21 L-Isoleucyl-tRNA(Ile) + 16 L-Leucyl-tRNA(Leu) + 21 L-Lysine-tRNA (Lys) + 3 L-Methionyl-tRNA (Met) + 5 L-Phenylalanyl-tRNA(Phe) + 11 L-Prolyl-tRNA(Pro) + 13 L-Seryl-tRNA(Ser) + 14 L-Threonyl-tRNA(Thr) + L-Tryptophanyl-tRNA(Trp) + 17 L-Valyl-tRNA(Val) + 8 L-Aspartyl-tRNA(Asp) + 9 L-Glutamyl-tRNA(Glu) → 1022 H+ + 1022 Phosphate + 511 ADP + 511 GDP + 5 tRNA(Tyr) + 23 tRNA(Ala) + 24 tRNA(Arg) + 12 tRNA(Asn) + 8 tRNA(Gln) + 36 tRNA(Gly) + 8 tRNA(His) + 21 tRNA(Ile) + 16 tRNA(Leu) + 21 tRNA(Lys) + 3 tRNA(Met) + 5 tRNA(Phe) + 11 tRNA(Pro) + 13 tRNA(Ser) + 14 tRNA(Thr) + tRNA(Trp) + 17 tRNA(Val) + 8 tRNA(Asp) + 9 tRNA (Glu) + PAS_chr4_0107_peptide  (cytoplasm)

18022. r_PAS_chr4_0131_peptide_translation
   674 H2O + 337 ATP + 337 GTP + 4 L-Tyrosyl-tRNA(Tyr) + 14 L-Alanyl-tRNA(Ala) + 10 L-Arginyl-tRNA(Arg) + 5 L-Asparaginyl-tRNA(Asn) + 4 L-Glutaminyl-tRNA(Gln) + 10 Glycyl-tRNA(Gly) + 4 L-Histidyl-tRNA(His) + 6 L-Isoleucyl-tRNA(Ile) + 20 L-Leucyl-tRNA(Leu) + 15 L-Lysine-tRNA (Lys) + 3 L-Methionyl-tRNA (Met) + 8 L-Phenylalanyl-tRNA(Phe) + 9 L-Prolyl-tRNA(Pro) + 11 L-Seryl-tRNA(Ser) + 7 L-Threonyl-tRNA(Thr) + 14 L-Valyl-tRNA(Val) + 11 L-Aspartyl-tRNA(Asp) + 13 L-Glutamyl-tRNA(Glu) → 674 H+ + 674 Phosphate + 337 ADP + 337 GDP + 4 tRNA(Tyr) + 14 tRNA(Ala) + 10 tRNA(Arg) + 5 tRNA(Asn) + 4 tRNA(Gln) + 10 tRNA(Gly) + 4 tRNA(His) + 6 tRNA(Ile) + 20 tRNA(Leu) + 15 tRNA(Lys) + 3 tRNA(Met) + 8 tRNA(Phe) + 9 tRNA(Pro) + 11 tRNA(Ser) + 7 tRNA(Thr) + 14 tRNA(Val) + 11 tRNA(Asp) + 13 tRNA (Glu) + PAS_chr4_0131_peptide  (cytoplasm)

18023. r_PAS_chr4_0139_peptide_translation
   1558 H2O + 779 ATP + 779 GTP + 11 L-Tyrosyl-tRNA(Tyr) + 30 L-Alanyl-tRNA(Ala) + 30 L-Arginyl-tRNA(Arg) + 10 L-Asparaginyl-tRNA(Asn) + 2 L-Cysteinyl-tRNA(Cys) + 10 L-Glutaminyl-tRNA(Gln) + 29 Glycyl-tRNA(Gly) + 15 L-Histidyl-tRNA(His) + 18 L-Isoleucyl-tRNA(Ile) + 21 L-Leucyl-tRNA(Leu) + 41 L-Lysine-tRNA (Lys) + 7 L-Methionyl-tRNA (Met) + 15 L-Phenylalanyl-tRNA(Phe) + 16 L-Prolyl-tRNA(Pro) + 25 L-Seryl-tRNA(Ser) + 30 L-Threonyl-tRNA(Thr) + 7 L-Tryptophanyl-tRNA(Trp) + 36 L-Valyl-tRNA(Val) + 18 L-Aspartyl-tRNA(Asp) + 18 L-Glutamyl-tRNA(Glu) → 1558 H+ + 1558 Phosphate + 779 ADP + 779 GDP + 11 tRNA(Tyr) + 30 tRNA(Ala) + 30 tRNA(Arg) + 10 tRNA(Asn) + 2 tRNA(Cys) + 10 tRNA(Gln) + 29 tRNA(Gly) + 15 tRNA(His) + 18 tRNA(Ile) + 21 tRNA(Leu) + 41 tRNA(Lys) + 7 tRNA(Met) + 15 tRNA(Phe) + 16 tRNA(Pro) + 25 tRNA(Ser) + 30 tRNA(Thr) + 7 tRNA(Trp) + 36 tRNA(Val) + 18 tRNA(Asp) + 18 tRNA (Glu) + PAS_chr4_0139_peptide  (cytoplasm)

18024. r_PAS_chr4_0180_peptide_translation
   474 H2O + 237 ATP + 237 GTP + 3 L-Tyrosyl-tRNA(Tyr) + 7 L-Alanyl-tRNA(Ala) + 10 L-Arginyl-tRNA(Arg) + 5 L-Asparaginyl-tRNA(Asn) + L-Glutaminyl-tRNA(Gln) + 6 Glycyl-tRNA(Gly) + 2 L-Histidyl-tRNA(His) + 5 L-Isoleucyl-tRNA(Ile) + 9 L-Leucyl-tRNA(Leu) + 15 L-Lysine-tRNA (Lys) + 5 L-Methionyl-tRNA (Met) + 5 L-Phenylalanyl-tRNA(Phe) + 5 L-Prolyl-tRNA(Pro) + 3 L-Seryl-tRNA(Ser) + 5 L-Threonyl-tRNA(Thr) + L-Tryptophanyl-tRNA(Trp) + 13 L-Valyl-tRNA(Val) + 7 L-Aspartyl-tRNA(Asp) + 11 L-Glutamyl-tRNA(Glu) → 474 H+ + 474 Phosphate + 237 ADP + 237 GDP + 3 tRNA(Tyr) + 7 tRNA(Ala) + 10 tRNA(Arg) + 5 tRNA(Asn) + tRNA(Gln) + 6 tRNA(Gly) + 2 tRNA(His) + 5 tRNA(Ile) + 9 tRNA(Leu) + 15 tRNA(Lys) + 5 tRNA(Met) + 5 tRNA(Phe) + 5 tRNA(Pro) + 3 tRNA(Ser) + 5 tRNA(Thr) + tRNA(Trp) + 13 tRNA(Val) + 7 tRNA(Asp) + 11 tRNA (Glu) + PAS_chr4_0180_peptide  (cytoplasm)

18025. r_PAS_chr4_0185_peptide_translation
   1454 H2O + 727 ATP + 727 GTP + 6 L-Tyrosyl-tRNA(Tyr) + 29 L-Alanyl-tRNA(Ala) + 22 L-Arginyl-tRNA(Arg) + 13 L-Asparaginyl-tRNA(Asn) + 8 L-Glutaminyl-tRNA(Gln) + 39 Glycyl-tRNA(Gly) + 3 L-Histidyl-tRNA(His) + 7 L-Isoleucyl-tRNA(Ile) + 12 L-Leucyl-tRNA(Leu) + 31 L-Lysine-tRNA (Lys) + 6 L-Methionyl-tRNA (Met) + 14 L-Phenylalanyl-tRNA(Phe) + 13 L-Prolyl-tRNA(Pro) + 64 L-Seryl-tRNA(Ser) + 12 L-Threonyl-tRNA(Thr) + 2 L-Tryptophanyl-tRNA(Trp) + 14 L-Valyl-tRNA(Val) + 18 L-Aspartyl-tRNA(Asp) + 50 L-Glutamyl-tRNA(Glu) → 1454 H+ + 1454 Phosphate + 727 ADP + 727 GDP + 6 tRNA(Tyr) + 29 tRNA(Ala) + 22 tRNA(Arg) + 13 tRNA(Asn) + 8 tRNA(Gln) + 39 tRNA(Gly) + 3 tRNA(His) + 7 tRNA(Ile) + 12 tRNA(Leu) + 31 tRNA(Lys) + 6 tRNA(Met) + 14 tRNA(Phe) + 13 tRNA(Pro) + 64 tRNA(Ser) + 12 tRNA(Thr) + 2 tRNA(Trp) + 14 tRNA(Val) + 18 tRNA(Asp) + 50 tRNA (Glu) + PAS_chr4_0185_peptide  (cytoplasm)

18026. r_PAS_chr4_0201_peptide_translation
   2154 H2O + 1077 ATP + 1077 GTP + 21 L-Tyrosyl-tRNA(Tyr) + 40 L-Alanyl-tRNA(Ala) + 41 L-Arginyl-tRNA(Arg) + 28 L-Asparaginyl-tRNA(Asn) + 7 L-Cysteinyl-tRNA(Cys) + 21 L-Glutaminyl-tRNA(Gln) + 73 Glycyl-tRNA(Gly) + 7 L-Histidyl-tRNA(His) + 28 L-Isoleucyl-tRNA(Ile) + 35 L-Leucyl-tRNA(Leu) + 28 L-Lysine-tRNA (Lys) + 14 L-Methionyl-tRNA (Met) + 19 L-Phenylalanyl-tRNA(Phe) + 25 L-Prolyl-tRNA(Pro) + 26 L-Seryl-tRNA(Ser) + 27 L-Threonyl-tRNA(Thr) + 6 L-Tryptophanyl-tRNA(Trp) + 31 L-Valyl-tRNA(Val) + 35 L-Aspartyl-tRNA(Asp) + 26 L-Glutamyl-tRNA(Glu) → 2154 H+ + 2154 Phosphate + 1077 ADP + 1077 GDP + 21 tRNA(Tyr) + 40 tRNA(Ala) + 41 tRNA(Arg) + 28 tRNA(Asn) + 7 tRNA(Cys) + 21 tRNA(Gln) + 73 tRNA(Gly) + 7 tRNA(His) + 28 tRNA(Ile) + 35 tRNA(Leu) + 28 tRNA(Lys) + 14 tRNA(Met) + 19 tRNA(Phe) + 25 tRNA(Pro) + 26 tRNA(Ser) + 27 tRNA(Thr) + 6 tRNA(Trp) + 31 tRNA(Val) + 35 tRNA(Asp) + 26 tRNA (Glu) + PAS_chr4_0201_peptide  (cytoplasm)

18027. r_PAS_chr4_0208_peptide_translation
   802 H2O + 401 ATP + 401 GTP + 8 L-Tyrosyl-tRNA(Tyr) + 19 L-Alanyl-tRNA(Ala) + 19 L-Arginyl-tRNA(Arg) + 6 L-Asparaginyl-tRNA(Asn) + L-Cysteinyl-tRNA(Cys) + 5 L-Glutaminyl-tRNA(Gln) + 15 Glycyl-tRNA(Gly) + 5 L-Histidyl-tRNA(His) + 6 L-Isoleucyl-tRNA(Ile) + 17 L-Leucyl-tRNA(Leu) + 23 L-Lysine-tRNA (Lys) + 4 L-Methionyl-tRNA (Met) + 10 L-Phenylalanyl-tRNA(Phe) + 7 L-Prolyl-tRNA(Pro) + 10 L-Seryl-tRNA(Ser) + 8 L-Threonyl-tRNA(Thr) + L-Tryptophanyl-tRNA(Trp) + 16 L-Valyl-tRNA(Val) + 5 L-Aspartyl-tRNA(Asp) + 15 L-Glutamyl-tRNA(Glu) → 802 H+ + 802 Phosphate + 401 ADP + 401 GDP + 8 tRNA(Tyr) + 19 tRNA(Ala) + 19 tRNA(Arg) + 6 tRNA(Asn) + tRNA(Cys) + 5 tRNA(Gln) + 15 tRNA(Gly) + 5 tRNA(His) + 6 tRNA(Ile) + 17 tRNA(Leu) + 23 tRNA(Lys) + 4 tRNA(Met) + 10 tRNA(Phe) + 7 tRNA(Pro) + 10 tRNA(Ser) + 8 tRNA(Thr) + tRNA(Trp) + 16 tRNA(Val) + 5 tRNA(Asp) + 15 tRNA (Glu) + PAS_chr4_0208_peptide  (cytoplasm)

18028. r_PAS_chr4_0211_peptide_translation
   758 H2O + 379 ATP + 379 GTP + 3 L-Tyrosyl-tRNA(Tyr) + 8 L-Alanyl-tRNA(Ala) + 10 L-Arginyl-tRNA(Arg) + 4 L-Asparaginyl-tRNA(Asn) + 8 L-Glutaminyl-tRNA(Gln) + 7 Glycyl-tRNA(Gly) + 3 L-Histidyl-tRNA(His) + 15 L-Isoleucyl-tRNA(Ile) + 20 L-Leucyl-tRNA(Leu) + 20 L-Lysine-tRNA (Lys) + 2 L-Methionyl-tRNA (Met) + 9 L-Phenylalanyl-tRNA(Phe) + 12 L-Prolyl-tRNA(Pro) + 12 L-Seryl-tRNA(Ser) + 11 L-Threonyl-tRNA(Thr) + 19 L-Valyl-tRNA(Val) + 10 L-Aspartyl-tRNA(Asp) + 16 L-Glutamyl-tRNA(Glu) → 758 H+ + 758 Phosphate + 379 ADP + 379 GDP + 3 tRNA(Tyr) + 8 tRNA(Ala) + 10 tRNA(Arg) + 4 tRNA(Asn) + 8 tRNA(Gln) + 7 tRNA(Gly) + 3 tRNA(His) + 15 tRNA(Ile) + 20 tRNA(Leu) + 20 tRNA(Lys) + 2 tRNA(Met) + 9 tRNA(Phe) + 12 tRNA(Pro) + 12 tRNA(Ser) + 11 tRNA(Thr) + 19 tRNA(Val) + 10 tRNA(Asp) + 16 tRNA (Glu) + PAS_chr4_0211_peptide  (cytoplasm)

18029. r_PAS_chr4_0231_peptide_translation
   3070 H2O + 1535 ATP + 1535 GTP + 14 L-Tyrosyl-tRNA(Tyr) + 53 L-Alanyl-tRNA(Ala) + 38 L-Arginyl-tRNA(Arg) + 28 L-Asparaginyl-tRNA(Asn) + 6 L-Cysteinyl-tRNA(Cys) + 43 L-Glutaminyl-tRNA(Gln) + 36 Glycyl-tRNA(Gly) + 15 L-Histidyl-tRNA(His) + 46 L-Isoleucyl-tRNA(Ile) + 82 L-Leucyl-tRNA(Leu) + 83 L-Lysine-tRNA (Lys) + 15 L-Methionyl-tRNA (Met) + 29 L-Phenylalanyl-tRNA(Phe) + 28 L-Prolyl-tRNA(Pro) + 51 L-Seryl-tRNA(Ser) + 36 L-Threonyl-tRNA(Thr) + 4 L-Tryptophanyl-tRNA(Trp) + 31 L-Valyl-tRNA(Val) + 55 L-Aspartyl-tRNA(Asp) + 74 L-Glutamyl-tRNA(Glu) → 3070 H+ + 3070 Phosphate + 1535 ADP + 1535 GDP + 14 tRNA(Tyr) + 53 tRNA(Ala) + 38 tRNA(Arg) + 28 tRNA(Asn) + 6 tRNA(Cys) + 43 tRNA(Gln) + 36 tRNA(Gly) + 15 tRNA(His) + 46 tRNA(Ile) + 82 tRNA(Leu) + 83 tRNA(Lys) + 15 tRNA(Met) + 29 tRNA(Phe) + 28 tRNA(Pro) + 51 tRNA(Ser) + 36 tRNA(Thr) + 4 tRNA(Trp) + 31 tRNA(Val) + 55 tRNA(Asp) + 74 tRNA (Glu) + PAS_chr4_0231_peptide  (cytoplasm)

18030. r_PAS_chr4_0246_peptide_translation
   1134 H2O + 567 ATP + 567 GTP + 6 L-Tyrosyl-tRNA(Tyr) + 18 L-Alanyl-tRNA(Ala) + 21 L-Arginyl-tRNA(Arg) + 9 L-Asparaginyl-tRNA(Asn) + 8 L-Glutaminyl-tRNA(Gln) + 23 Glycyl-tRNA(Gly) + 9 L-Histidyl-tRNA(His) + 18 L-Isoleucyl-tRNA(Ile) + 26 L-Leucyl-tRNA(Leu) + 25 L-Lysine-tRNA (Lys) + 6 L-Methionyl-tRNA (Met) + 11 L-Phenylalanyl-tRNA(Phe) + 13 L-Prolyl-tRNA(Pro) + 9 L-Seryl-tRNA(Ser) + 13 L-Threonyl-tRNA(Thr) + L-Tryptophanyl-tRNA(Trp) + 26 L-Valyl-tRNA(Val) + 20 L-Aspartyl-tRNA(Asp) + 21 L-Glutamyl-tRNA(Glu) → 1134 H+ + 1134 Phosphate + 567 ADP + 567 GDP + 6 tRNA(Tyr) + 18 tRNA(Ala) + 21 tRNA(Arg) + 9 tRNA(Asn) + 8 tRNA(Gln) + 23 tRNA(Gly) + 9 tRNA(His) + 18 tRNA(Ile) + 26 tRNA(Leu) + 25 tRNA(Lys) + 6 tRNA(Met) + 11 tRNA(Phe) + 13 tRNA(Pro) + 9 tRNA(Ser) + 13 tRNA(Thr) + tRNA(Trp) + 26 tRNA(Val) + 20 tRNA(Asp) + 21 tRNA (Glu) + PAS_chr4_0246_peptide  (cytoplasm)

18031. r_PAS_chr4_0258_peptide_translation
   1338 H2O + 669 ATP + 669 GTP + 7 L-Tyrosyl-tRNA(Tyr) + 16 L-Alanyl-tRNA(Ala) + 9 L-Arginyl-tRNA(Arg) + 17 L-Asparaginyl-tRNA(Asn) + 2 L-Cysteinyl-tRNA(Cys) + 10 L-Glutaminyl-tRNA(Gln) + 12 Glycyl-tRNA(Gly) + 14 L-Histidyl-tRNA(His) + 25 L-Isoleucyl-tRNA(Ile) + 38 L-Leucyl-tRNA(Leu) + 39 L-Lysine-tRNA (Lys) + 7 L-Methionyl-tRNA (Met) + 12 L-Phenylalanyl-tRNA(Phe) + 15 L-Prolyl-tRNA(Pro) + 30 L-Seryl-tRNA(Ser) + 22 L-Threonyl-tRNA(Thr) + 2 L-Tryptophanyl-tRNA(Trp) + 21 L-Valyl-tRNA(Val) + 15 L-Aspartyl-tRNA(Asp) + 21 L-Glutamyl-tRNA(Glu) → 1338 H+ + 1338 Phosphate + 669 ADP + 669 GDP + 7 tRNA(Tyr) + 16 tRNA(Ala) + 9 tRNA(Arg) + 17 tRNA(Asn) + 2 tRNA(Cys) + 10 tRNA(Gln) + 12 tRNA(Gly) + 14 tRNA(His) + 25 tRNA(Ile) + 38 tRNA(Leu) + 39 tRNA(Lys) + 7 tRNA(Met) + 12 tRNA(Phe) + 15 tRNA(Pro) + 30 tRNA(Ser) + 22 tRNA(Thr) + 2 tRNA(Trp) + 21 tRNA(Val) + 15 tRNA(Asp) + 21 tRNA (Glu) + PAS_chr4_0258_peptide  (cytoplasm)

18032. r_PAS_chr4_0267_peptide_translation
   514 H2O + 257 ATP + 257 GTP + 5 L-Tyrosyl-tRNA(Tyr) + 4 L-Alanyl-tRNA(Ala) + 12 L-Arginyl-tRNA(Arg) + 5 L-Asparaginyl-tRNA(Asn) + 6 L-Glutaminyl-tRNA(Gln) + 8 Glycyl-tRNA(Gly) + 2 L-Histidyl-tRNA(His) + 9 L-Isoleucyl-tRNA(Ile) + 8 L-Leucyl-tRNA(Leu) + 15 L-Lysine-tRNA (Lys) + 3 L-Methionyl-tRNA (Met) + L-Phenylalanyl-tRNA(Phe) + 5 L-Prolyl-tRNA(Pro) + 18 L-Seryl-tRNA(Ser) + 3 L-Threonyl-tRNA(Thr) + 12 L-Valyl-tRNA(Val) + 5 L-Aspartyl-tRNA(Asp) + 7 L-Glutamyl-tRNA(Glu) → 514 H+ + 514 Phosphate + 257 ADP + 257 GDP + 5 tRNA(Tyr) + 4 tRNA(Ala) + 12 tRNA(Arg) + 5 tRNA(Asn) + 6 tRNA(Gln) + 8 tRNA(Gly) + 2 tRNA(His) + 9 tRNA(Ile) + 8 tRNA(Leu) + 15 tRNA(Lys) + 3 tRNA(Met) + tRNA(Phe) + 5 tRNA(Pro) + 18 tRNA(Ser) + 3 tRNA(Thr) + 12 tRNA(Val) + 5 tRNA(Asp) + 7 tRNA (Glu) + PAS_chr4_0267_peptide  (cytoplasm)

18033. r_PAS_chr4_0278_peptide_translation
   2090 H2O + 1045 ATP + 1045 GTP + 14 L-Tyrosyl-tRNA(Tyr) + 58 L-Alanyl-tRNA(Ala) + 21 L-Arginyl-tRNA(Arg) + 14 L-Asparaginyl-tRNA(Asn) + 14 L-Glutaminyl-tRNA(Gln) + 20 Glycyl-tRNA(Gly) + 7 L-Histidyl-tRNA(His) + 21 L-Isoleucyl-tRNA(Ile) + 56 L-Leucyl-tRNA(Leu) + 73 L-Lysine-tRNA (Lys) + 8 L-Methionyl-tRNA (Met) + 9 L-Phenylalanyl-tRNA(Phe) + 10 L-Prolyl-tRNA(Pro) + 41 L-Seryl-tRNA(Ser) + 27 L-Threonyl-tRNA(Thr) + 2 L-Tryptophanyl-tRNA(Trp) + 34 L-Valyl-tRNA(Val) + 40 L-Aspartyl-tRNA(Asp) + 53 L-Glutamyl-tRNA(Glu) → 2090 H+ + 2090 Phosphate + 1045 ADP + 1045 GDP + 14 tRNA(Tyr) + 58 tRNA(Ala) + 21 tRNA(Arg) + 14 tRNA(Asn) + 14 tRNA(Gln) + 20 tRNA(Gly) + 7 tRNA(His) + 21 tRNA(Ile) + 56 tRNA(Leu) + 73 tRNA(Lys) + 8 tRNA(Met) + 9 tRNA(Phe) + 10 tRNA(Pro) + 41 tRNA(Ser) + 27 tRNA(Thr) + 2 tRNA(Trp) + 34 tRNA(Val) + 40 tRNA(Asp) + 53 tRNA (Glu) + PAS_chr4_0278_peptide  (cytoplasm)

18034. r_PAS_chr4_0292_peptide_translation
   546 H2O + 273 ATP + 273 GTP + 4 L-Tyrosyl-tRNA(Tyr) + 13 L-Alanyl-tRNA(Ala) + 13 L-Arginyl-tRNA(Arg) + 3 L-Asparaginyl-tRNA(Asn) + 7 L-Glutaminyl-tRNA(Gln) + 9 Glycyl-tRNA(Gly) + 3 L-Histidyl-tRNA(His) + 7 L-Isoleucyl-tRNA(Ile) + 7 L-Leucyl-tRNA(Leu) + 19 L-Lysine-tRNA (Lys) + 2 L-Methionyl-tRNA (Met) + 8 L-Phenylalanyl-tRNA(Phe) + 4 L-Prolyl-tRNA(Pro) + 8 L-Seryl-tRNA(Ser) + 5 L-Threonyl-tRNA(Thr) + 10 L-Valyl-tRNA(Val) + 7 L-Aspartyl-tRNA(Asp) + 7 L-Glutamyl-tRNA(Glu) → 546 H+ + 546 Phosphate + 273 ADP + 273 GDP + 4 tRNA(Tyr) + 13 tRNA(Ala) + 13 tRNA(Arg) + 3 tRNA(Asn) + 7 tRNA(Gln) + 9 tRNA(Gly) + 3 tRNA(His) + 7 tRNA(Ile) + 7 tRNA(Leu) + 19 tRNA(Lys) + 2 tRNA(Met) + 8 tRNA(Phe) + 4 tRNA(Pro) + 8 tRNA(Ser) + 5 tRNA(Thr) + 10 tRNA(Val) + 7 tRNA(Asp) + 7 tRNA (Glu) + PAS_chr4_0292_peptide  (cytoplasm)

18035. r_PAS_chr4_0299_peptide_translation
   498 H2O + 249 ATP + 249 GTP + 2 L-Tyrosyl-tRNA(Tyr) + 7 L-Alanyl-tRNA(Ala) + 5 L-Arginyl-tRNA(Arg) + 8 L-Asparaginyl-tRNA(Asn) + 5 L-Glutaminyl-tRNA(Gln) + Glycyl-tRNA(Gly) + L-Histidyl-tRNA(His) + 4 L-Isoleucyl-tRNA(Ile) + 12 L-Leucyl-tRNA(Leu) + 14 L-Lysine-tRNA (Lys) + 3 L-Methionyl-tRNA (Met) + 5 L-Phenylalanyl-tRNA(Phe) + 3 L-Prolyl-tRNA(Pro) + 7 L-Seryl-tRNA(Ser) + 11 L-Threonyl-tRNA(Thr) + 3 L-Tryptophanyl-tRNA(Trp) + 4 L-Valyl-tRNA(Val) + 14 L-Aspartyl-tRNA(Asp) + 15 L-Glutamyl-tRNA(Glu) → 498 H+ + 498 Phosphate + 249 ADP + 249 GDP + 2 tRNA(Tyr) + 7 tRNA(Ala) + 5 tRNA(Arg) + 8 tRNA(Asn) + 5 tRNA(Gln) + tRNA(Gly) + tRNA(His) + 4 tRNA(Ile) + 12 tRNA(Leu) + 14 tRNA(Lys) + 3 tRNA(Met) + 5 tRNA(Phe) + 3 tRNA(Pro) + 7 tRNA(Ser) + 11 tRNA(Thr) + 3 tRNA(Trp) + 4 tRNA(Val) + 14 tRNA(Asp) + 15 tRNA (Glu) + PAS_chr4_0299_peptide  (cytoplasm)

18036. r_PAS_chr4_0348_peptide_translation
   586 H2O + 293 ATP + 293 GTP + L-Tyrosyl-tRNA(Tyr) + 10 L-Alanyl-tRNA(Ala) + 12 L-Arginyl-tRNA(Arg) + 8 L-Asparaginyl-tRNA(Asn) + 2 L-Cysteinyl-tRNA(Cys) + 3 L-Glutaminyl-tRNA(Gln) + 16 Glycyl-tRNA(Gly) + 2 L-Histidyl-tRNA(His) + 6 L-Isoleucyl-tRNA(Ile) + 13 L-Leucyl-tRNA(Leu) + 21 L-Lysine-tRNA (Lys) + 2 L-Methionyl-tRNA (Met) + 6 L-Phenylalanyl-tRNA(Phe) + 6 L-Prolyl-tRNA(Pro) + 11 L-Seryl-tRNA(Ser) + 2 L-Threonyl-tRNA(Thr) + 2 L-Tryptophanyl-tRNA(Trp) + 13 L-Valyl-tRNA(Val) + 5 L-Aspartyl-tRNA(Asp) + 5 L-Glutamyl-tRNA(Glu) → 586 H+ + 586 Phosphate + 293 ADP + 293 GDP + tRNA(Tyr) + 10 tRNA(Ala) + 12 tRNA(Arg) + 8 tRNA(Asn) + 2 tRNA(Cys) + 3 tRNA(Gln) + 16 tRNA(Gly) + 2 tRNA(His) + 6 tRNA(Ile) + 13 tRNA(Leu) + 21 tRNA(Lys) + 2 tRNA(Met) + 6 tRNA(Phe) + 6 tRNA(Pro) + 11 tRNA(Ser) + 2 tRNA(Thr) + 2 tRNA(Trp) + 13 tRNA(Val) + 5 tRNA(Asp) + 5 tRNA (Glu) + PAS_chr4_0348_peptide  (cytoplasm)

18037. r_PAS_chr4_0374_peptide_translation
   242 H2O + 121 ATP + 121 GTP + L-Tyrosyl-tRNA(Tyr) + 6 L-Alanyl-tRNA(Ala) + 6 L-Arginyl-tRNA(Arg) + 8 L-Asparaginyl-tRNA(Asn) + 2 L-Glutaminyl-tRNA(Gln) + 2 Glycyl-tRNA(Gly) + 3 L-Histidyl-tRNA(His) + 2 L-Isoleucyl-tRNA(Ile) + 3 L-Leucyl-tRNA(Leu) + 11 L-Lysine-tRNA (Lys) + 2 L-Methionyl-tRNA (Met) + 3 L-Phenylalanyl-tRNA(Phe) + L-Prolyl-tRNA(Pro) + 4 L-Seryl-tRNA(Ser) + 2 L-Threonyl-tRNA(Thr) + 2 L-Valyl-tRNA(Val) + 2 L-Aspartyl-tRNA(Asp) → 242 H+ + 242 Phosphate + 121 ADP + 121 GDP + tRNA(Tyr) + 6 tRNA(Ala) + 6 tRNA(Arg) + 8 tRNA(Asn) + 2 tRNA(Gln) + 2 tRNA(Gly) + 3 tRNA(His) + 2 tRNA(Ile) + 3 tRNA(Leu) + 11 tRNA(Lys) + 2 tRNA(Met) + 3 tRNA(Phe) + tRNA(Pro) + 4 tRNA(Ser) + 2 tRNA(Thr) + 2 tRNA(Val) + 2 tRNA(Asp) + PAS_chr4_0374_peptide  (cytoplasm)

18038. r_PAS_chr4_0394_peptide_translation
   2398 H2O + 1199 ATP + 1199 GTP + 13 L-Tyrosyl-tRNA(Tyr) + 37 L-Alanyl-tRNA(Ala) + 34 L-Arginyl-tRNA(Arg) + 50 L-Asparaginyl-tRNA(Asn) + 3 L-Cysteinyl-tRNA(Cys) + 39 L-Glutaminyl-tRNA(Gln) + 29 Glycyl-tRNA(Gly) + 15 L-Histidyl-tRNA(His) + 30 L-Isoleucyl-tRNA(Ile) + 53 L-Leucyl-tRNA(Leu) + 23 L-Lysine-tRNA (Lys) + 15 L-Methionyl-tRNA (Met) + 31 L-Phenylalanyl-tRNA(Phe) + 32 L-Prolyl-tRNA(Pro) + 59 L-Seryl-tRNA(Ser) + 49 L-Threonyl-tRNA(Thr) + 7 L-Tryptophanyl-tRNA(Trp) + 33 L-Valyl-tRNA(Val) + 21 L-Aspartyl-tRNA(Asp) + 26 L-Glutamyl-tRNA(Glu) → 2398 H+ + 2398 Phosphate + 1199 ADP + 1199 GDP + 13 tRNA(Tyr) + 37 tRNA(Ala) + 34 tRNA(Arg) + 50 tRNA(Asn) + 3 tRNA(Cys) + 39 tRNA(Gln) + 29 tRNA(Gly) + 15 tRNA(His) + 30 tRNA(Ile) + 53 tRNA(Leu) + 23 tRNA(Lys) + 15 tRNA(Met) + 31 tRNA(Phe) + 32 tRNA(Pro) + 59 tRNA(Ser) + 49 tRNA(Thr) + 7 tRNA(Trp) + 33 tRNA(Val) + 21 tRNA(Asp) + 26 tRNA (Glu) + PAS_chr4_0394_peptide  (cytoplasm)

18039. r_PAS_chr4_0402_peptide_translation
   1034 H2O + 517 ATP + 517 GTP + 14 L-Tyrosyl-tRNA(Tyr) + 10 L-Alanyl-tRNA(Ala) + 11 L-Arginyl-tRNA(Arg) + 9 L-Asparaginyl-tRNA(Asn) + 6 L-Cysteinyl-tRNA(Cys) + 12 L-Glutaminyl-tRNA(Gln) + 15 Glycyl-tRNA(Gly) + 6 L-Histidyl-tRNA(His) + 21 L-Isoleucyl-tRNA(Ile) + 23 L-Leucyl-tRNA(Leu) + 12 L-Lysine-tRNA (Lys) + 11 L-Methionyl-tRNA (Met) + 15 L-Phenylalanyl-tRNA(Phe) + 13 L-Prolyl-tRNA(Pro) + 19 L-Seryl-tRNA(Ser) + 11 L-Threonyl-tRNA(Thr) + 2 L-Tryptophanyl-tRNA(Trp) + 11 L-Valyl-tRNA(Val) + 13 L-Aspartyl-tRNA(Asp) + 24 L-Glutamyl-tRNA(Glu) → 1034 H+ + 1034 Phosphate + 517 ADP + 517 GDP + 14 tRNA(Tyr) + 10 tRNA(Ala) + 11 tRNA(Arg) + 9 tRNA(Asn) + 6 tRNA(Cys) + 12 tRNA(Gln) + 15 tRNA(Gly) + 6 tRNA(His) + 21 tRNA(Ile) + 23 tRNA(Leu) + 12 tRNA(Lys) + 11 tRNA(Met) + 15 tRNA(Phe) + 13 tRNA(Pro) + 19 tRNA(Ser) + 11 tRNA(Thr) + 2 tRNA(Trp) + 11 tRNA(Val) + 13 tRNA(Asp) + 24 tRNA (Glu) + PAS_chr4_0402_peptide  (cytoplasm)

18040. r_PAS_chr4_0412_peptide_translation
   430 H2O + 215 ATP + 215 GTP + 2 L-Tyrosyl-tRNA(Tyr) + 22 L-Alanyl-tRNA(Ala) + 3 L-Asparaginyl-tRNA(Asn) + 6 Glycyl-tRNA(Gly) + 5 L-Isoleucyl-tRNA(Ile) + 11 L-Leucyl-tRNA(Leu) + 8 L-Lysine-tRNA (Lys) + 3 L-Methionyl-tRNA (Met) + 5 L-Phenylalanyl-tRNA(Phe) + L-Prolyl-tRNA(Pro) + 11 L-Seryl-tRNA(Ser) + 4 L-Threonyl-tRNA(Thr) + 2 L-Valyl-tRNA(Val) + 12 L-Aspartyl-tRNA(Asp) + 12 L-Glutamyl-tRNA(Glu) → 430 H+ + 430 Phosphate + 215 ADP + 215 GDP + 2 tRNA(Tyr) + 22 tRNA(Ala) + 3 tRNA(Asn) + 6 tRNA(Gly) + 5 tRNA(Ile) + 11 tRNA(Leu) + 8 tRNA(Lys) + 3 tRNA(Met) + 5 tRNA(Phe) + tRNA(Pro) + 11 tRNA(Ser) + 4 tRNA(Thr) + 2 tRNA(Val) + 12 tRNA(Asp) + 12 tRNA (Glu) + PAS_chr4_0412_peptide  (cytoplasm)

18041. r_PAS_chr4_0413_peptide_translation
   794 H2O + 397 ATP + 397 GTP + 3 L-Tyrosyl-tRNA(Tyr) + 27 L-Alanyl-tRNA(Ala) + 22 L-Arginyl-tRNA(Arg) + 10 L-Asparaginyl-tRNA(Asn) + L-Cysteinyl-tRNA(Cys) + 9 L-Glutaminyl-tRNA(Gln) + 9 Glycyl-tRNA(Gly) + 4 L-Histidyl-tRNA(His) + 6 L-Isoleucyl-tRNA(Ile) + 15 L-Leucyl-tRNA(Leu) + 21 L-Lysine-tRNA (Lys) + 2 L-Methionyl-tRNA (Met) + 6 L-Phenylalanyl-tRNA(Phe) + 9 L-Prolyl-tRNA(Pro) + 8 L-Seryl-tRNA(Ser) + 7 L-Threonyl-tRNA(Thr) + L-Tryptophanyl-tRNA(Trp) + 18 L-Valyl-tRNA(Val) + 5 L-Aspartyl-tRNA(Asp) + 15 L-Glutamyl-tRNA(Glu) → 794 H+ + 794 Phosphate + 397 ADP + 397 GDP + 3 tRNA(Tyr) + 27 tRNA(Ala) + 22 tRNA(Arg) + 10 tRNA(Asn) + tRNA(Cys) + 9 tRNA(Gln) + 9 tRNA(Gly) + 4 tRNA(His) + 6 tRNA(Ile) + 15 tRNA(Leu) + 21 tRNA(Lys) + 2 tRNA(Met) + 6 tRNA(Phe) + 9 tRNA(Pro) + 8 tRNA(Ser) + 7 tRNA(Thr) + tRNA(Trp) + 18 tRNA(Val) + 5 tRNA(Asp) + 15 tRNA (Glu) + PAS_chr4_0413_peptide  (cytoplasm)

18042. r_PAS_chr4_0414_peptide_translation
   594 H2O + 297 ATP + 297 GTP + 5 L-Tyrosyl-tRNA(Tyr) + 12 L-Alanyl-tRNA(Ala) + 10 L-Arginyl-tRNA(Arg) + 3 L-Asparaginyl-tRNA(Asn) + 10 L-Glutaminyl-tRNA(Gln) + 12 Glycyl-tRNA(Gly) + 3 L-Histidyl-tRNA(His) + 10 L-Isoleucyl-tRNA(Ile) + 12 L-Leucyl-tRNA(Leu) + 18 L-Lysine-tRNA (Lys) + 2 L-Methionyl-tRNA (Met) + 6 L-Phenylalanyl-tRNA(Phe) + 4 L-Prolyl-tRNA(Pro) + 11 L-Seryl-tRNA(Ser) + 7 L-Threonyl-tRNA(Thr) + 12 L-Valyl-tRNA(Val) + 5 L-Aspartyl-tRNA(Asp) + 6 L-Glutamyl-tRNA(Glu) → 594 H+ + 594 Phosphate + 297 ADP + 297 GDP + 5 tRNA(Tyr) + 12 tRNA(Ala) + 10 tRNA(Arg) + 3 tRNA(Asn) + 10 tRNA(Gln) + 12 tRNA(Gly) + 3 tRNA(His) + 10 tRNA(Ile) + 12 tRNA(Leu) + 18 tRNA(Lys) + 2 tRNA(Met) + 6 tRNA(Phe) + 4 tRNA(Pro) + 11 tRNA(Ser) + 7 tRNA(Thr) + 12 tRNA(Val) + 5 tRNA(Asp) + 6 tRNA (Glu) + PAS_chr4_0414_peptide  (cytoplasm)

18043. r_PAS_chr4_0423_peptide_translation
   2082 H2O + 1041 ATP + 1041 GTP + 12 L-Tyrosyl-tRNA(Tyr) + 34 L-Alanyl-tRNA(Ala) + 37 L-Arginyl-tRNA(Arg) + 22 L-Asparaginyl-tRNA(Asn) + 6 L-Cysteinyl-tRNA(Cys) + 21 L-Glutaminyl-tRNA(Gln) + 28 Glycyl-tRNA(Gly) + 13 L-Histidyl-tRNA(His) + 30 L-Isoleucyl-tRNA(Ile) + 45 L-Leucyl-tRNA(Leu) + 53 L-Lysine-tRNA (Lys) + 6 L-Methionyl-tRNA (Met) + 16 L-Phenylalanyl-tRNA(Phe) + 21 L-Prolyl-tRNA(Pro) + 25 L-Seryl-tRNA(Ser) + 31 L-Threonyl-tRNA(Thr) + 7 L-Tryptophanyl-tRNA(Trp) + 34 L-Valyl-tRNA(Val) + 34 L-Aspartyl-tRNA(Asp) + 45 L-Glutamyl-tRNA(Glu) → 2082 H+ + 2082 Phosphate + 1041 ADP + 1041 GDP + 12 tRNA(Tyr) + 34 tRNA(Ala) + 37 tRNA(Arg) + 22 tRNA(Asn) + 6 tRNA(Cys) + 21 tRNA(Gln) + 28 tRNA(Gly) + 13 tRNA(His) + 30 tRNA(Ile) + 45 tRNA(Leu) + 53 tRNA(Lys) + 6 tRNA(Met) + 16 tRNA(Phe) + 21 tRNA(Pro) + 25 tRNA(Ser) + 31 tRNA(Thr) + 7 tRNA(Trp) + 34 tRNA(Val) + 34 tRNA(Asp) + 45 tRNA (Glu) + PAS_chr4_0423_peptide  (cytoplasm)

18044. r_PAS_chr4_0456_peptide_translation
   610 H2O + 305 ATP + 305 GTP + 7 L-Tyrosyl-tRNA(Tyr) + 11 L-Alanyl-tRNA(Ala) + 14 L-Arginyl-tRNA(Arg) + 6 L-Asparaginyl-tRNA(Asn) + 4 L-Glutaminyl-tRNA(Gln) + 8 Glycyl-tRNA(Gly) + 4 L-Histidyl-tRNA(His) + 11 L-Isoleucyl-tRNA(Ile) + 16 L-Leucyl-tRNA(Leu) + 13 L-Lysine-tRNA (Lys) + 3 L-Methionyl-tRNA (Met) + 3 L-Phenylalanyl-tRNA(Phe) + 9 L-Prolyl-tRNA(Pro) + 14 L-Seryl-tRNA(Ser) + 7 L-Threonyl-tRNA(Thr) + 2 L-Tryptophanyl-tRNA(Trp) + 10 L-Valyl-tRNA(Val) + 6 L-Aspartyl-tRNA(Asp) + 4 L-Glutamyl-tRNA(Glu) → 610 H+ + 610 Phosphate + 305 ADP + 305 GDP + 7 tRNA(Tyr) + 11 tRNA(Ala) + 14 tRNA(Arg) + 6 tRNA(Asn) + 4 tRNA(Gln) + 8 tRNA(Gly) + 4 tRNA(His) + 11 tRNA(Ile) + 16 tRNA(Leu) + 13 tRNA(Lys) + 3 tRNA(Met) + 3 tRNA(Phe) + 9 tRNA(Pro) + 14 tRNA(Ser) + 7 tRNA(Thr) + 2 tRNA(Trp) + 10 tRNA(Val) + 6 tRNA(Asp) + 4 tRNA (Glu) + PAS_chr4_0456_peptide  (cytoplasm)

18045. r_PAS_chr4_0464_peptide_translation
   3318 H2O + 1659 ATP + 1659 GTP + 12 L-Tyrosyl-tRNA(Tyr) + 52 L-Alanyl-tRNA(Ala) + 44 L-Arginyl-tRNA(Arg) + 39 L-Asparaginyl-tRNA(Asn) + 8 L-Cysteinyl-tRNA(Cys) + 41 L-Glutaminyl-tRNA(Gln) + 36 Glycyl-tRNA(Gly) + 12 L-Histidyl-tRNA(His) + 37 L-Isoleucyl-tRNA(Ile) + 71 L-Leucyl-tRNA(Leu) + 106 L-Lysine-tRNA (Lys) + 22 L-Methionyl-tRNA (Met) + 26 L-Phenylalanyl-tRNA(Phe) + 24 L-Prolyl-tRNA(Pro) + 47 L-Seryl-tRNA(Ser) + 37 L-Threonyl-tRNA(Thr) + 10 L-Tryptophanyl-tRNA(Trp) + 52 L-Valyl-tRNA(Val) + 67 L-Aspartyl-tRNA(Asp) + 86 L-Glutamyl-tRNA(Glu) → 3318 H+ + 3318 Phosphate + 1659 ADP + 1659 GDP + 12 tRNA(Tyr) + 52 tRNA(Ala) + 44 tRNA(Arg) + 39 tRNA(Asn) + 8 tRNA(Cys) + 41 tRNA(Gln) + 36 tRNA(Gly) + 12 tRNA(His) + 37 tRNA(Ile) + 71 tRNA(Leu) + 106 tRNA(Lys) + 22 tRNA(Met) + 26 tRNA(Phe) + 24 tRNA(Pro) + 47 tRNA(Ser) + 37 tRNA(Thr) + 10 tRNA(Trp) + 52 tRNA(Val) + 67 tRNA(Asp) + 86 tRNA (Glu) + PAS_chr4_0464_peptide  (cytoplasm)

18046. r_PAS_chr4_0506_peptide_translation
   1014 H2O + 507 ATP + 507 GTP + 13 L-Tyrosyl-tRNA(Tyr) + 20 L-Alanyl-tRNA(Ala) + 9 L-Arginyl-tRNA(Arg) + 18 L-Asparaginyl-tRNA(Asn) + 3 L-Cysteinyl-tRNA(Cys) + 10 L-Glutaminyl-tRNA(Gln) + 18 Glycyl-tRNA(Gly) + 5 L-Histidyl-tRNA(His) + 17 L-Isoleucyl-tRNA(Ile) + 23 L-Leucyl-tRNA(Leu) + 16 L-Lysine-tRNA (Lys) + 7 L-Methionyl-tRNA (Met) + 5 L-Phenylalanyl-tRNA(Phe) + 5 L-Prolyl-tRNA(Pro) + 21 L-Seryl-tRNA(Ser) + 15 L-Threonyl-tRNA(Thr) + 2 L-Tryptophanyl-tRNA(Trp) + 13 L-Valyl-tRNA(Val) + 15 L-Aspartyl-tRNA(Asp) + 18 L-Glutamyl-tRNA(Glu) → 1014 H+ + 1014 Phosphate + 507 ADP + 507 GDP + 13 tRNA(Tyr) + 20 tRNA(Ala) + 9 tRNA(Arg) + 18 tRNA(Asn) + 3 tRNA(Cys) + 10 tRNA(Gln) + 18 tRNA(Gly) + 5 tRNA(His) + 17 tRNA(Ile) + 23 tRNA(Leu) + 16 tRNA(Lys) + 7 tRNA(Met) + 5 tRNA(Phe) + 5 tRNA(Pro) + 21 tRNA(Ser) + 15 tRNA(Thr) + 2 tRNA(Trp) + 13 tRNA(Val) + 15 tRNA(Asp) + 18 tRNA (Glu) + PAS_chr4_0506_peptide  (cytoplasm)

18047. r_PAS_chr4_0512_peptide_translation
   3286 H2O + 1643 ATP + 1643 GTP + 25 L-Tyrosyl-tRNA(Tyr) + 31 L-Alanyl-tRNA(Ala) + 49 L-Arginyl-tRNA(Arg) + 37 L-Asparaginyl-tRNA(Asn) + 2 L-Cysteinyl-tRNA(Cys) + 43 L-Glutaminyl-tRNA(Gln) + 38 Glycyl-tRNA(Gly) + 17 L-Histidyl-tRNA(His) + 40 L-Isoleucyl-tRNA(Ile) + 79 L-Leucyl-tRNA(Leu) + 84 L-Lysine-tRNA (Lys) + 16 L-Methionyl-tRNA (Met) + 28 L-Phenylalanyl-tRNA(Phe) + 27 L-Prolyl-tRNA(Pro) + 60 L-Seryl-tRNA(Ser) + 52 L-Threonyl-tRNA(Thr) + 2 L-Tryptophanyl-tRNA(Trp) + 49 L-Valyl-tRNA(Val) + 56 L-Aspartyl-tRNA(Asp) + 86 L-Glutamyl-tRNA(Glu) → 3286 H+ + 3286 Phosphate + 1643 ADP + 1643 GDP + 25 tRNA(Tyr) + 31 tRNA(Ala) + 49 tRNA(Arg) + 37 tRNA(Asn) + 2 tRNA(Cys) + 43 tRNA(Gln) + 38 tRNA(Gly) + 17 tRNA(His) + 40 tRNA(Ile) + 79 tRNA(Leu) + 84 tRNA(Lys) + 16 tRNA(Met) + 28 tRNA(Phe) + 27 tRNA(Pro) + 60 tRNA(Ser) + 52 tRNA(Thr) + 2 tRNA(Trp) + 49 tRNA(Val) + 56 tRNA(Asp) + 86 tRNA (Glu) + PAS_chr4_0512_peptide  (cytoplasm)

18048. r_PAS_chr4_0524_peptide_translation
   1030 H2O + 515 ATP + 515 GTP + 4 L-Tyrosyl-tRNA(Tyr) + 15 L-Alanyl-tRNA(Ala) + 14 L-Arginyl-tRNA(Arg) + 12 L-Asparaginyl-tRNA(Asn) + L-Cysteinyl-tRNA(Cys) + 13 L-Glutaminyl-tRNA(Gln) + 16 Glycyl-tRNA(Gly) + 5 L-Histidyl-tRNA(His) + 13 L-Isoleucyl-tRNA(Ile) + 24 L-Leucyl-tRNA(Leu) + 33 L-Lysine-tRNA (Lys) + 4 L-Methionyl-tRNA (Met) + 10 L-Phenylalanyl-tRNA(Phe) + 4 L-Prolyl-tRNA(Pro) + 15 L-Seryl-tRNA(Ser) + 15 L-Threonyl-tRNA(Thr) + 2 L-Tryptophanyl-tRNA(Trp) + 28 L-Valyl-tRNA(Val) + 12 L-Aspartyl-tRNA(Asp) + 17 L-Glutamyl-tRNA(Glu) → 1030 H+ + 1030 Phosphate + 515 ADP + 515 GDP + 4 tRNA(Tyr) + 15 tRNA(Ala) + 14 tRNA(Arg) + 12 tRNA(Asn) + tRNA(Cys) + 13 tRNA(Gln) + 16 tRNA(Gly) + 5 tRNA(His) + 13 tRNA(Ile) + 24 tRNA(Leu) + 33 tRNA(Lys) + 4 tRNA(Met) + 10 tRNA(Phe) + 4 tRNA(Pro) + 15 tRNA(Ser) + 15 tRNA(Thr) + 2 tRNA(Trp) + 28 tRNA(Val) + 12 tRNA(Asp) + 17 tRNA (Glu) + PAS_chr4_0524_peptide  (cytoplasm)

18049. r_PAS_chr4_0528_peptide_translation
   718 H2O + 359 ATP + 359 GTP + 5 L-Tyrosyl-tRNA(Tyr) + 8 L-Alanyl-tRNA(Ala) + 6 L-Arginyl-tRNA(Arg) + 8 L-Asparaginyl-tRNA(Asn) + 2 L-Cysteinyl-tRNA(Cys) + 9 L-Glutaminyl-tRNA(Gln) + 7 Glycyl-tRNA(Gly) + 3 L-Histidyl-tRNA(His) + 15 L-Isoleucyl-tRNA(Ile) + 17 L-Leucyl-tRNA(Leu) + 7 L-Lysine-tRNA (Lys) + 3 L-Methionyl-tRNA (Met) + 11 L-Phenylalanyl-tRNA(Phe) + 12 L-Prolyl-tRNA(Pro) + 24 L-Seryl-tRNA(Ser) + 13 L-Threonyl-tRNA(Thr) + 4 L-Tryptophanyl-tRNA(Trp) + 9 L-Valyl-tRNA(Val) + 10 L-Aspartyl-tRNA(Asp) + 6 L-Glutamyl-tRNA(Glu) → 718 H+ + 718 Phosphate + 359 ADP + 359 GDP + 5 tRNA(Tyr) + 8 tRNA(Ala) + 6 tRNA(Arg) + 8 tRNA(Asn) + 2 tRNA(Cys) + 9 tRNA(Gln) + 7 tRNA(Gly) + 3 tRNA(His) + 15 tRNA(Ile) + 17 tRNA(Leu) + 7 tRNA(Lys) + 3 tRNA(Met) + 11 tRNA(Phe) + 12 tRNA(Pro) + 24 tRNA(Ser) + 13 tRNA(Thr) + 4 tRNA(Trp) + 9 tRNA(Val) + 10 tRNA(Asp) + 6 tRNA (Glu) + PAS_chr4_0528_peptide  (cytoplasm)

18050. r_PAS_chr4_0547_peptide_translation
   722 H2O + 361 ATP + 361 GTP + 4 L-Tyrosyl-tRNA(Tyr) + 7 L-Alanyl-tRNA(Ala) + 9 L-Arginyl-tRNA(Arg) + 13 L-Asparaginyl-tRNA(Asn) + 8 L-Glutaminyl-tRNA(Gln) + 8 Glycyl-tRNA(Gly) + 2 L-Histidyl-tRNA(His) + 5 L-Isoleucyl-tRNA(Ile) + 21 L-Leucyl-tRNA(Leu) + 18 L-Lysine-tRNA (Lys) + 3 L-Methionyl-tRNA (Met) + 4 L-Phenylalanyl-tRNA(Phe) + 2 L-Prolyl-tRNA(Pro) + 25 L-Seryl-tRNA(Ser) + 7 L-Threonyl-tRNA(Thr) + 6 L-Valyl-tRNA(Val) + 15 L-Aspartyl-tRNA(Asp) + 23 L-Glutamyl-tRNA(Glu) → 722 H+ + 722 Phosphate + 361 ADP + 361 GDP + 4 tRNA(Tyr) + 7 tRNA(Ala) + 9 tRNA(Arg) + 13 tRNA(Asn) + 8 tRNA(Gln) + 8 tRNA(Gly) + 2 tRNA(His) + 5 tRNA(Ile) + 21 tRNA(Leu) + 18 tRNA(Lys) + 3 tRNA(Met) + 4 tRNA(Phe) + 2 tRNA(Pro) + 25 tRNA(Ser) + 7 tRNA(Thr) + 6 tRNA(Val) + 15 tRNA(Asp) + 23 tRNA (Glu) + PAS_chr4_0547_peptide  (cytoplasm)

18051. r_PAS_chr4_0661_peptide_translation
   1202 H2O + 601 ATP + 601 GTP + 10 L-Tyrosyl-tRNA(Tyr) + 17 L-Alanyl-tRNA(Ala) + 22 L-Arginyl-tRNA(Arg) + 14 L-Asparaginyl-tRNA(Asn) + 5 L-Cysteinyl-tRNA(Cys) + 13 L-Glutaminyl-tRNA(Gln) + 13 Glycyl-tRNA(Gly) + 4 L-Histidyl-tRNA(His) + 15 L-Isoleucyl-tRNA(Ile) + 23 L-Leucyl-tRNA(Leu) + 30 L-Lysine-tRNA (Lys) + 6 L-Methionyl-tRNA (Met) + 3 L-Phenylalanyl-tRNA(Phe) + 4 L-Prolyl-tRNA(Pro) + 16 L-Seryl-tRNA(Ser) + 10 L-Threonyl-tRNA(Thr) + 5 L-Tryptophanyl-tRNA(Trp) + 24 L-Valyl-tRNA(Val) + 32 L-Aspartyl-tRNA(Asp) + 34 L-Glutamyl-tRNA(Glu) → 1202 H+ + 1202 Phosphate + 601 ADP + 601 GDP + 10 tRNA(Tyr) + 17 tRNA(Ala) + 22 tRNA(Arg) + 14 tRNA(Asn) + 5 tRNA(Cys) + 13 tRNA(Gln) + 13 tRNA(Gly) + 4 tRNA(His) + 15 tRNA(Ile) + 23 tRNA(Leu) + 30 tRNA(Lys) + 6 tRNA(Met) + 3 tRNA(Phe) + 4 tRNA(Pro) + 16 tRNA(Ser) + 10 tRNA(Thr) + 5 tRNA(Trp) + 24 tRNA(Val) + 32 tRNA(Asp) + 34 tRNA (Glu) + PAS_chr4_0661_peptide  (cytoplasm)

18052. r_PAS_chr4_0667_peptide_translation
   3462 H2O + 1731 ATP + 1731 GTP + 14 L-Tyrosyl-tRNA(Tyr) + 56 L-Alanyl-tRNA(Ala) + 56 L-Arginyl-tRNA(Arg) + 38 L-Asparaginyl-tRNA(Asn) + 33 L-Glutaminyl-tRNA(Gln) + 36 Glycyl-tRNA(Gly) + 13 L-Histidyl-tRNA(His) + 32 L-Isoleucyl-tRNA(Ile) + 61 L-Leucyl-tRNA(Leu) + 98 L-Lysine-tRNA (Lys) + 20 L-Methionyl-tRNA (Met) + 18 L-Phenylalanyl-tRNA(Phe) + 25 L-Prolyl-tRNA(Pro) + 69 L-Seryl-tRNA(Ser) + 44 L-Threonyl-tRNA(Thr) + 7 L-Tryptophanyl-tRNA(Trp) + 44 L-Valyl-tRNA(Val) + 84 L-Aspartyl-tRNA(Asp) + 117 L-Glutamyl-tRNA(Glu) → 3462 H+ + 3462 Phosphate + 1731 ADP + 1731 GDP + 14 tRNA(Tyr) + 56 tRNA(Ala) + 56 tRNA(Arg) + 38 tRNA(Asn) + 33 tRNA(Gln) + 36 tRNA(Gly) + 13 tRNA(His) + 32 tRNA(Ile) + 61 tRNA(Leu) + 98 tRNA(Lys) + 20 tRNA(Met) + 18 tRNA(Phe) + 25 tRNA(Pro) + 69 tRNA(Ser) + 44 tRNA(Thr) + 7 tRNA(Trp) + 44 tRNA(Val) + 84 tRNA(Asp) + 117 tRNA (Glu) + PAS_chr4_0667_peptide  (cytoplasm)

18053. r_PAS_chr4_0668_peptide_translation
   1130 H2O + 565 ATP + 565 GTP + 11 L-Tyrosyl-tRNA(Tyr) + 25 L-Alanyl-tRNA(Ala) + 11 L-Arginyl-tRNA(Arg) + 13 L-Asparaginyl-tRNA(Asn) + 5 L-Cysteinyl-tRNA(Cys) + 10 L-Glutaminyl-tRNA(Gln) + 25 Glycyl-tRNA(Gly) + 8 L-Histidyl-tRNA(His) + 15 L-Isoleucyl-tRNA(Ile) + 18 L-Leucyl-tRNA(Leu) + 15 L-Lysine-tRNA (Lys) + 8 L-Methionyl-tRNA (Met) + 15 L-Phenylalanyl-tRNA(Phe) + 8 L-Prolyl-tRNA(Pro) + 21 L-Seryl-tRNA(Ser) + 18 L-Threonyl-tRNA(Thr) + 6 L-Tryptophanyl-tRNA(Trp) + 17 L-Valyl-tRNA(Val) + 20 L-Aspartyl-tRNA(Asp) + 13 L-Glutamyl-tRNA(Glu) → 1130 H+ + 1130 Phosphate + 565 ADP + 565 GDP + 11 tRNA(Tyr) + 25 tRNA(Ala) + 11 tRNA(Arg) + 13 tRNA(Asn) + 5 tRNA(Cys) + 10 tRNA(Gln) + 25 tRNA(Gly) + 8 tRNA(His) + 15 tRNA(Ile) + 18 tRNA(Leu) + 15 tRNA(Lys) + 8 tRNA(Met) + 15 tRNA(Phe) + 8 tRNA(Pro) + 21 tRNA(Ser) + 18 tRNA(Thr) + 6 tRNA(Trp) + 17 tRNA(Val) + 20 tRNA(Asp) + 13 tRNA (Glu) + PAS_chr4_0668_peptide  (cytoplasm)

18054. r_PAS_chr4_0669_peptide_translation
   702 H2O + 351 ATP + 351 GTP + 5 L-Tyrosyl-tRNA(Tyr) + 10 L-Alanyl-tRNA(Ala) + 17 L-Arginyl-tRNA(Arg) + 8 L-Asparaginyl-tRNA(Asn) + L-Cysteinyl-tRNA(Cys) + 6 L-Glutaminyl-tRNA(Gln) + 15 Glycyl-tRNA(Gly) + 4 L-Histidyl-tRNA(His) + 12 L-Isoleucyl-tRNA(Ile) + 11 L-Leucyl-tRNA(Leu) + 17 L-Lysine-tRNA (Lys) + 5 L-Methionyl-tRNA (Met) + 7 L-Phenylalanyl-tRNA(Phe) + 4 L-Prolyl-tRNA(Pro) + 9 L-Seryl-tRNA(Ser) + 9 L-Threonyl-tRNA(Thr) + L-Tryptophanyl-tRNA(Trp) + 13 L-Valyl-tRNA(Val) + 8 L-Aspartyl-tRNA(Asp) + 13 L-Glutamyl-tRNA(Glu) → 702 H+ + 702 Phosphate + 351 ADP + 351 GDP + 5 tRNA(Tyr) + 10 tRNA(Ala) + 17 tRNA(Arg) + 8 tRNA(Asn) + tRNA(Cys) + 6 tRNA(Gln) + 15 tRNA(Gly) + 4 tRNA(His) + 12 tRNA(Ile) + 11 tRNA(Leu) + 17 tRNA(Lys) + 5 tRNA(Met) + 7 tRNA(Phe) + 4 tRNA(Pro) + 9 tRNA(Ser) + 9 tRNA(Thr) + tRNA(Trp) + 13 tRNA(Val) + 8 tRNA(Asp) + 13 tRNA (Glu) + PAS_chr4_0669_peptide  (cytoplasm)

18055. r_PAS_chr4_0701_peptide_translation
   1874 H2O + 937 ATP + 937 GTP + 16 L-Tyrosyl-tRNA(Tyr) + 33 L-Alanyl-tRNA(Ala) + 25 L-Arginyl-tRNA(Arg) + 15 L-Asparaginyl-tRNA(Asn) + 2 L-Cysteinyl-tRNA(Cys) + 22 L-Glutaminyl-tRNA(Gln) + 20 Glycyl-tRNA(Gly) + 11 L-Histidyl-tRNA(His) + 22 L-Isoleucyl-tRNA(Ile) + 39 L-Leucyl-tRNA(Leu) + 38 L-Lysine-tRNA (Lys) + 8 L-Methionyl-tRNA (Met) + 29 L-Phenylalanyl-tRNA(Phe) + 22 L-Prolyl-tRNA(Pro) + 25 L-Seryl-tRNA(Ser) + 27 L-Threonyl-tRNA(Thr) + 5 L-Tryptophanyl-tRNA(Trp) + 28 L-Valyl-tRNA(Val) + 35 L-Aspartyl-tRNA(Asp) + 46 L-Glutamyl-tRNA(Glu) → 1874 H+ + 1874 Phosphate + 937 ADP + 937 GDP + 16 tRNA(Tyr) + 33 tRNA(Ala) + 25 tRNA(Arg) + 15 tRNA(Asn) + 2 tRNA(Cys) + 22 tRNA(Gln) + 20 tRNA(Gly) + 11 tRNA(His) + 22 tRNA(Ile) + 39 tRNA(Leu) + 38 tRNA(Lys) + 8 tRNA(Met) + 29 tRNA(Phe) + 22 tRNA(Pro) + 25 tRNA(Ser) + 27 tRNA(Thr) + 5 tRNA(Trp) + 28 tRNA(Val) + 35 tRNA(Asp) + 46 tRNA (Glu) + PAS_chr4_0701_peptide  (cytoplasm)

18056. r_PAS_chr4_0716_peptide_translation
   2338 H2O + 1169 ATP + 1169 GTP + 21 L-Tyrosyl-tRNA(Tyr) + 35 L-Alanyl-tRNA(Ala) + 27 L-Arginyl-tRNA(Arg) + 26 L-Asparaginyl-tRNA(Asn) + 3 L-Cysteinyl-tRNA(Cys) + 26 L-Glutaminyl-tRNA(Gln) + 28 Glycyl-tRNA(Gly) + 4 L-Histidyl-tRNA(His) + 27 L-Isoleucyl-tRNA(Ile) + 56 L-Leucyl-tRNA(Leu) + 67 L-Lysine-tRNA (Lys) + 8 L-Methionyl-tRNA (Met) + 24 L-Phenylalanyl-tRNA(Phe) + 24 L-Prolyl-tRNA(Pro) + 38 L-Seryl-tRNA(Ser) + 28 L-Threonyl-tRNA(Thr) + 4 L-Tryptophanyl-tRNA(Trp) + 35 L-Valyl-tRNA(Val) + 41 L-Aspartyl-tRNA(Asp) + 62 L-Glutamyl-tRNA(Glu) → 2338 H+ + 2338 Phosphate + 1169 ADP + 1169 GDP + 21 tRNA(Tyr) + 35 tRNA(Ala) + 27 tRNA(Arg) + 26 tRNA(Asn) + 3 tRNA(Cys) + 26 tRNA(Gln) + 28 tRNA(Gly) + 4 tRNA(His) + 27 tRNA(Ile) + 56 tRNA(Leu) + 67 tRNA(Lys) + 8 tRNA(Met) + 24 tRNA(Phe) + 24 tRNA(Pro) + 38 tRNA(Ser) + 28 tRNA(Thr) + 4 tRNA(Trp) + 35 tRNA(Val) + 41 tRNA(Asp) + 62 tRNA (Glu) + PAS_chr4_0716_peptide  (cytoplasm)